Homologous recombination - Shewanella baltica BA175
KEGG pathway sbb03440
Organism: Shewanella baltica BA175 (Prokaryotes > Bacteria > other Gammaproteobacteria > Shewanella)
Derived from the reference map by orthology, which does not show that the pathway is active here.
Class: Genetic Information Processing > Replication and repair

[Genes]
Sbal175_3428: single-stranded-DNA-specific exonuclease RecJ [K07462; EC 3.1.-.-]
Sbal175_0649: single-strand binding protein [K03111]
Sbal175_0003: DNA replication and repair protein RecF [K03629]
Sbal175_3080: DNA repair protein RecO [K03584]
Sbal175_1755: Recombination protein recR [K06187]
Sbal175_1235: recA protein [K03553]
Sbal175_4274: DNA polymerase I [K02335; EC 2.7.7.7]
Sbal175_2104: Holliday junction ATP-dependent DNA helicase ruvA [K03550]
Sbal175_2105: Holliday junction DNA helicase RuvB [K03551; EC 5.6.2.4]
Sbal175_2103: Crossover junction endodeoxyribonuclease ruvC [K01159; EC 3.1.21.10]
Sbal175_3899: ATP-dependent DNA helicase RecG [K03655; EC 5.6.2.4]
Sbal175_2329: exodeoxyribonuclease V, beta subunit [K03582; EC 3.1.11.5]
Sbal175_2328: exodeoxyribonuclease V, gamma subunit [K03583; EC 3.1.11.5]
Sbal175_0655: AAA ATPase [K03581; EC 3.1.11.5]
Sbal175_2330: exodeoxyribonuclease V, alpha subunit [K03581; EC 3.1.11.5]
Sbal175_2868: DNA polymerase III, alpha subunit [K02337; EC 2.7.7.7]
Sbal175_0002: DNA polymerase III, beta subunit [K02338; EC 2.7.7.7]
Sbal175_1753: DNA polymerase III, subunits gamma and tau [K02343; EC 2.7.7.7]
Sbal175_1094: DNA polymerase III, delta subunit [K02340; EC 2.7.7.7]
Sbal175_1920: DNA polymerase III, delta prime subunit [K02341; EC 2.7.7.7]
Sbal175_1695: Exonuclease RNase T and DNA polymerase III [K02342; EC 2.7.7.7]
Sbal175_2030: DNA polymerase III, epsilon subunit [K02342; EC 2.7.7.7]
Sbal175_2360: DNA polymerase III, epsilon subunit [K02342; EC 2.7.7.7]
Sbal175_1241: DNA polymerase III chi subunit HolC [K02339; EC 2.7.7.7]
Sbal175_0562: primosomal protein N' [K04066; EC 5.6.2.4]
Sbal175_0797: Primosomal replication protein n [K02686]
Sbal175_2711: primosomal replication protein N'', putative [K04067]
